Citric acid cycle in Oxalobacter formigenes HOxBLS
Subsystem of AGORA 1.03 Oxalobacter formigenes HOxBLS, a genome-scale metabolic model of Oxalobacter formigenes HOxBLS. It holds 11 reactions and 9 genes.

1. Aconitase (ACONT), EC 4.2.1.3
   Citrate <-> Isocitrate  (cytosol)
   Genes: 556268.6.peg.100

2. aconitase (half-reaction B, Isocitrate hydro-lyase) (ACONTb), EC 4.2.1.3
   cis-Aconitate + Water <-> Isocitrate  (cytosol)
   Genes: 556268.6.peg.100

3. Isocitrate Dehydrogenase (NADP) (ICDHy)
   Isocitrate + Nicotinamide adenine dinucleotide phosphate -> 2-Oxoglutarate + carbon dioxide + Nicotinamide adenine dinucleotide phosphate - reduced  (cytosol)
   Genes: 556268.6.peg.2264

4. 2-oxoglutarate dehydrogenase (r0163c)
   2-Oxoglutarate + proton + Thiamine diphosphate -> 3-Carboxy-1-hydroxypropyl-ThPP + carbon dioxide  (cytosol)
   Genes: 556268.6.peg.1361

5. 3-Carboxy-1-hydroxypropyl-ThPP:lipoamide (3CARLPDH)
   3-Carboxy-1-hydroxypropyl-ThPP + lipoamide <-> S-Succinyldihydrolipoamide + Thiamine diphosphate  (cytosol)
   Genes: 556268.6.peg.1361

6. aconitase (half-reaction A, Citrate hydro-lyase) (ACONTa), EC 4.2.1.3
   Citrate <-> cis-Aconitate + Water  (cytosol)
   Genes: 556268.6.peg.100

7. Fumarase (FUM), EC 4.2.1.2
   Fumarate + Water <-> (S)-malate(2-)  (cytosol)
   Genes: 556268.6.peg.778

8. Oxaloacetate synthase, reversible (OAASr)
   Citrate + Coenzyme A + proton <-> Acetyl-CoA + Water + Oxaloacetate  (cytosol)
   Genes: 556268.6.peg.1394

9. pyruvate carboxylase (PC), EC 6.4.1.1
   ATP + Bicarbonate + pyruvate -> ADP + proton + Oxaloacetate + hydrogenphosphate  (cytosol)
   Genes: 556268.6.peg.2143

10. succinyl-CoA synthetase (ADP-forming) (SUCOAS), EC 6.2.1.5
   ATP + Coenzyme A + Succinate <-> ADP + hydrogenphosphate + Succinyl-CoA  (cytosol)
   Genes: 556268.6.peg.1939 and 556268.6.peg.1940

11. succinyl-CoA:enzyme N6-(dihydrolipoyl)lysine S-succinyltransferase, irreversible (r0556ci)
   dihydrolipoamide + Succinyl-CoA -> S-Succinyldihydrolipoamide + Coenzyme A  (cytosol)
   Genes: 556268.6.peg.1360